blankName (saracardoso/Metabolic_Models): Chondroitin / heparan sulfate biosynthesis
Organism: Homo sapiens
45 reactions and 44 genes.

reaction | equation | compartment | EC | gene rule | PMID
MAR07200 | [protein]-L-serine + UDP-xylose => H+ + UDP + Xyl-L-Ser-[protein] | endoplasmic reticulum | 2.4.2.26 | XYLT2 or XYLT1 | -
MAR07202 | UDP-galactose + Xyl-L-Ser-[protein] => Gal-Xyl-L-Ser-[protein] + H+ + UDP | Golgi apparatus | 2.4.1.133 | B4GALT7 | -
MAR07203 | Gal-Xyl-L-Ser-[protein] + UDP-galactose => Gal2-Xyl-L-Ser-[protein] + H+ + UDP | Golgi apparatus | 2.4.1.134 | B3GALT6 | -
MAR07205 | Gal2-Xyl-L-Ser-[protein] + UDP-glucuronate => 3-beta-D-glucuronosyl-3-beta-D-galactosyl-4-beta-D-galactosyl-O-beta-D-xylosylprotein + H+ + UDP | Golgi apparatus | 2.4.1.135 | B3GAT1 or B3GAT2 or B3GAT3 | -
MAR07206 | 3-beta-D-glucuronosyl-3-beta-D-galactosyl-4-beta-D-galactosyl-O-beta-D-xylosylprotein + UDP-N-acetyl-D-galactosamine => chondroitin sulfate precursor (GalNAc-GlcA-(Gal)2-Xyl-L-Ser (protein)) + H+ + UDP | Golgi apparatus | 2.4.1.174 | CSGALNACT1 or CSGALNACT2 | -
MAR07491 | chondroitin sulfate precursor (GalNAc-GlcA-(Gal)2-Xyl-L-Ser (protein)) + 2 PAPS => chondroitin sulfate A (GalNAc4S-GlcA), B (IdoA2S-GalNAc4S), and E (GalNAc4,6diS-GlcA), precursor 1 + 2 H+ + 2 PAP | Golgi apparatus | 2.8.2.5, 2.8.2.35 | CHST12 or CHST14 or CHST11 or CHST13 | -
MAR07492 | chondroitin sulfate A (GalNAc4S-GlcA), B (IdoA2S-GalNAc4S), and E (GalNAc4,6diS-GlcA), precursor 1 + 2 PAPS => chondroitin sulfate E (GalNAc4,6diS-GlcA), precursor 2 + 2 H+ + 2 PAP | Golgi apparatus | 2.8.2.17 | CHST7 | - Closed in the default model.
MAR07493 | chondroitin sulfate E (GalNAc4,6diS-GlcA), precursor 2 + UDP-glucuronate => chondroitin sulfate E (GalNAc4,6diS-GlcA), precursor 3 + H+ + UDP | Golgi apparatus | 2.4.1.175, 2.4.1.226 | CHPF2 or CHPF or CHSY1 or CHSY3 | - Closed in the default model.
MAR07494 | chondroitin sulfate E (GalNAc4,6diS-GlcA), precursor 3 + UDP-N-acetylglucosamine => chondroitin sulfate E (GalNAc4,6diS-GlcA), precursor 4 + H+ + UDP | Golgi apparatus | 2.4.1.226 | CHPF or CHSY1 or CSGALNACT1 or CSGALNACT2 or CHSY3 | - Closed in the default model.
MAR07551 | chondroitin sulfate E (GalNAc4,6diS-GlcA), precursor 4 + PAPS => chondroitin sulfate E (GalNAc4,6diS-GlcA), precursor 5a + H+ + PAP | Golgi apparatus | - | CHST12 or CHST14 or CHST11 or CHST13 | - Closed in the default model.
MAR07553 | chondroitin sulfate E (GalNAc4,6diS-GlcA), precursor 5a + PAPS => chondroitin sulfate E (GalNAc4,6diS-GlcA) proteoglycan + H+ + PAP | Golgi apparatus | 2.8.2.17 | CHST7 | - Closed in the default model.
MAR07552 | chondroitin sulfate E (GalNAc4,6diS-GlcA), precursor 4 + PAPS => chondroitin sulfate E (GalNAc4,6diS-GlcA), precursor 5b + H+ + PAP | Golgi apparatus | 2.8.2.17, 2.8.2.33 | CHST3 or CHST7 or CHST15 | - Closed in the default model.
MAR07554 | chondroitin sulfate E (GalNAc4,6diS-GlcA), precursor 5b + PAPS => chondroitin sulfate E (GalNAc4,6diS-GlcA) proteoglycan + H+ + PAP | Golgi apparatus | - | - | 10956661 Closed in the default model.
MAR07495 | chondroitin sulfate A (GalNAc4S-GlcA), B (IdoA2S-GalNAc4S), and E (GalNAc4,6diS-GlcA), precursor 1 + UDP-glucuronate => chondroitin sulfate A (GalNAc4S-GlcA) and B (IdoA2S-GalNAc4S), precursor 2 + H+ + UDP | Golgi apparatus | 2.4.1.175, 2.4.1.226 | CHPF2 or CHPF or CHSY1 or CHSY3 | -
MAR07496 | chondroitin sulfate A (GalNAc4S-GlcA) and B (IdoA2S-GalNAc4S), precursor 2 + UDP-N-acetylglucosamine => chondroitin sulfate A (GalNAc4S-GlcA) and B (IdoA2S-GalNAc4S), precursor 3 + H+ + UDP | Golgi apparatus | 2.4.1.226 | CHPF or CHSY1 or CSGALNACT1 or CSGALNACT2 or CHSY3 | -
MAR07497 | chondroitin sulfate A (GalNAc4S-GlcA) and B (IdoA2S-GalNAc4S), precursor 3 => chondroitin sulfate B (IdoA2S-GalNAc4S), precursor 4 | Golgi apparatus | - | - | - Closed in the default model.
MAR07509 | chondroitin sulfate B (IdoA2S-GalNAc4S), precursor 4 + PAPS => chondroitin sulfate B (IdoA2S-GalNAc4s), precursor 5 + H+ + PAP | Golgi apparatus | 2.8.2.5, 2.8.2.35 | CHST12 or CHST14 or CHST11 or CHST13 | - Closed in the default model.
MAR07510 | chondroitin sulfate B (IdoA2S-GalNAc4s), precursor 5 + PAPS => chondroitin sulfate B - dermatan sulfate (IdoA2S-GalNAc4S) proteoglycan + H+ + PAP | Golgi apparatus | 5.1.3.19, 2.8.2.- | DSE or UST | - Closed in the default model.
MAR07498 | chondroitin sulfate A (GalNAc4S-GlcA) and B (IdoA2S-GalNAc4S), precursor 3 + PAPS => chondroitin sulfate A (GalNAc4S-GlcA) proteoglycan + H+ + PAP | Golgi apparatus | - | CHST12 or CHST14 or CHST11 or CHST13 | -
MAR07519 | chondroitin sulfate precursor (GalNAc-GlcA-(Gal)2-Xyl-L-Ser (protein)) + 2 PAPS => chondroitin sulfate C (GalNAc6S-GlcA) and D (GlcNAc6S-GlcA2S), precursor 1 + 2 H+ + 2 PAP | Golgi apparatus | 2.8.2.17, 2.8.2.33 | CHST3 or CHST7 or CHST15 | - Closed in the default model.
MAR07490 | chondroitin sulfate C (GalNAc6S-GlcA) and D (GlcNAc6S-GlcA2S), precursor 1 + 2 PAPS => chondroitin sulfate E (GalNAc4,6diS-GlcA), precursor 2 + 2 H+ + 2 PAP | Golgi apparatus | - | - | - Closed in the default model.
MAR07520 | chondroitin sulfate C (GalNAc6S-GlcA) and D (GlcNAc6S-GlcA2S), precursor 1 + UDP-glucuronate => chondroitin sulfate C (GalNAc6S-GlcA), precursor 2 + H+ + UDP | Golgi apparatus | 2.4.1.175, 2.4.1.226 | CHPF2 or CHPF or CHSY1 or CHSY3 | - Closed in the default model.
MAR07521 | chondroitin sulfate C (GalNAc6S-GlcA), precursor 2 + UDP-N-acetylglucosamine => chondroitin sulfate C (GalNAc6S-GlcA), precursor 3 + H+ + UDP | Golgi apparatus | 2.4.1.226 | CHPF or CHSY1 or CSGALNACT1 or CSGALNACT2 or CHSY3 | - Closed in the default model.
MAR07522 | chondroitin sulfate C (GalNAc6S-GlcA), precursor 3 + PAPS => chondroitin sulfate C (GalNAc6S-GlcA) proteoglycan + H+ + PAP | Golgi apparatus | 2.8.2.17, 2.8.2.33 | CHST3 or CHST7 or CHST15 | - Closed in the default model.
MAR07534 | chondroitin sulfate C (GalNAc6S-GlcA) and D (GlcNAc6S-GlcA2S), precursor 1 + PAPS => chondroitin sulfate D (GlcNAc6S-GlcA2S) precursor 2 + H+ + PAP | Golgi apparatus | 2.8.2.- | UST | - Closed in the default model.
MAR07535 | chondroitin sulfate D (GlcNAc6S-GlcA2S) precursor 2 + UDP-glucuronate => chondroitin sulfate D (GlcNAc6S-GlcA2S), precursor 3 + H+ + UDP | Golgi apparatus | 2.4.1.175, 2.4.1.226 | CHPF2 or CHPF or CHSY1 or CHSY3 | - Closed in the default model.
MAR07536 | chondroitin sulfate D (GlcNAc6S-GlcA2S), precursor 3 + UDP-N-acetylglucosamine => chondroitin sulfate D (GlcNAc6S-GlcA2S), precursor 4 + H+ + UDP | Golgi apparatus | 2.4.1.226 | CHPF or CHSY1 or CSGALNACT1 or CSGALNACT2 or CHSY3 | - Closed in the default model.
MAR07537 | chondroitin sulfate D (GlcNAc6S-GlcA2S), precursor 4 + PAPS => chondroitin sulfate D (GlcNAc6S-GlcA2S), precursor 5 + H+ + PAP | Golgi apparatus | 2.8.2.17, 2.8.2.33 | CHST3 or CHST7 or CHST15 | - Closed in the default model.
MAR07538 | chondroitin sulfate D (GlcNAc6S-GlcA2S), precursor 5 + PAPS => chondroitin sulfate D (GlcNAc6S-GlcA2S) proteoglycan + H+ + PAP | Golgi apparatus | 2.8.2.- | UST | - Closed in the default model.
MAR07207 | 3-beta-D-glucuronosyl-3-beta-D-galactosyl-4-beta-D-galactosyl-O-beta-D-xylosylprotein + UDP-N-acetylglucosamine => H+ + heparan sulfate, precursor 1 + UDP | Golgi apparatus | 2.4.1.223 | EXTL3 or EXTL2 | -
MAR07208 | heparan sulfate, precursor 1 + UDP-glucuronate => H+ + heparan sulfate, precursor 2 + UDP | Golgi apparatus | 2.4.1.224, 2.4.1.225 | EXT2 and EXT1 | -
MAR07209 | heparan sulfate, precursor 2 + UDP-N-acetylglucosamine => H+ + heparan sulfate, precursor 3 + UDP | Golgi apparatus | 2.4.1.223, 2.4.1.224, 2.4.1.225 | (EXT2 and EXT1) or EXTL3 or EXTL1 | -
MAR07210 | heparan sulfate, precursor 3 + UDP-glucuronate => H+ + heparan sulfate, precursor 4 + UDP | Golgi apparatus | 2.4.1.224, 2.4.1.225 | EXT2 and EXT1 | -
MAR07211 | heparan sulfate, precursor 4 + UDP-N-acetylglucosamine => H+ + heparan sulfate, precursor 5 + UDP | Golgi apparatus | 2.4.1.223, 2.4.1.224, 2.4.1.225 | (EXT2 and EXT1) or EXTL3 or EXTL1 | -
MAR07212 | heparan sulfate, precursor 5 + UDP-glucuronate => H+ + heparan sulfate, precursor 6 + UDP | Golgi apparatus | 2.4.1.224, 2.4.1.225 | EXT2 and EXT1 | -
MAR07213 | heparan sulfate, precursor 6 + UDP-N-acetylglucosamine => H+ + heparan sulfate, precursor 7 + UDP | Golgi apparatus | 2.4.1.223, 2.4.1.224, 2.4.1.225 | (EXT2 and EXT1) or EXTL3 or EXTL1 | -
MAR07214 | heparan sulfate, precursor 7 + UDP-glucuronate => H+ + heparan sulfate, precursor 8 + UDP | Golgi apparatus | 2.4.1.224, 2.4.1.225 | EXT2 and EXT1 | -
MAR07215 | heparan sulfate, precursor 8 + UDP-N-acetylglucosamine => H+ + heparan sulfate, precursor 9 + UDP | Golgi apparatus | 2.4.1.223, 2.4.1.224, 2.4.1.225 | (EXT2 and EXT1) or EXTL3 or EXTL1 | -
MAR07216 | 4 H2O + heparan sulfate, precursor 9 + 4 PAPS => 4 acetate + 4 H+ + heparan sulfate, precursor 10 + 4 PAP | Golgi apparatus | 2.8.2.8 | NDST1 or NDST4 or NDST3 or NDST2 or ENSG00000272916 | -
MAR07217 | heparan sulfate, precursor 10 => heparan sulfate, precursor 11 | Golgi apparatus | 5.1.3.17 | GLCE | -
MAR07218 | heparan sulfate, precursor 11 + 2 PAPS => 2 H+ + heparan sulfate, precursor 12 + 2 PAP | Golgi apparatus | 2.8.2.- | HS2ST1 | -
MAR07219 | heparan sulfate, precursor 12 + 3 PAPS => 3 H+ + heparan sulfate, precursor 13 + 3 PAP | Golgi apparatus | 2.8.2.- | HS6ST1 or HS6ST2 or HS6ST3 | -
MAR07220 | heparan sulfate, precursor 13 + PAPS => H+ + heparan sulfate, precursor 14 + PAP | Golgi apparatus | 2.8.2.23 | HS3ST1 or HS3ST4 or HS3ST5 | -
MAR07221 | heparan sulfate, precursor 14 + PAPS => H+ + heparan sulfate, precursor 15 + PAP | Golgi apparatus | 2.8.2.23, 2.8.2.29 | HS3ST2 or HS3ST4 or HS3ST5 | -
MAR07222 | heparan sulfate, precursor 15 + PAPS => H+ + heparan sulfate proteoglycan + PAP | Golgi apparatus | 2.8.2.23, 2.8.2.30 | HS3ST1 or HS3ST3B1 or HS3ST3A1 or HS3ST6 or HS3ST4 or HS3ST5 | -

Genes: XYLT2, XYLT1, B4GALT7, B3GALT6, B3GAT1, B3GAT2, B3GAT3, CSGALNACT1, CSGALNACT2, EXTL3, EXTL2, EXT2, EXT1, EXTL1, NDST1, NDST4, NDST3, NDST2, ENSG00000272916, GLCE, HS2ST1, HS6ST1, HS6ST2, HS6ST3, HS3ST1, HS3ST4, HS3ST5, HS3ST2, HS3ST3B1, HS3ST3A1, HS3ST6, CHST12, CHST14, CHST11, CHST13, CHST7, CHPF2, CHPF, CHSY1, CHSY3, DSE, UST, CHST3, CHST15